Pathway: Glutathione metabolism - Sphingobium sp. MI1205
KEGG pathway spmi00480
Organism: Sphingobium sp. MI1205 (Prokaryotes > Bacteria > Alphaproteobacteria > Sphingobium)
Genes are placed on KEGG's reference pathway by orthology. The organism may not use every step.
Class: Metabolism > Metabolism of other amino acids

## Glutathione biosynthesis, glutamate => glutathione (module M00118, complete in this genome)
(1) L-Glutamate => gamma-L-Glutamyl-L-cysteine. ATP + L-Glutamate + L-Cysteine <=> ADP + Orthophosphate + gamma-L-Glutamyl-L-cysteine (R00894, EC 6.3.2.2). Catalysed by glutamate---cysteine ligase: K663_15790.
(2) gamma-L-Glutamyl-L-cysteine => Glutathione. ATP + gamma-L-Glutamyl-L-cysteine + Glycine <=> ADP + Orthophosphate + Glutathione (R00497, EC 6.3.2.3). Catalysed by glutathione synthase: K663_13485.

## Further reactions
  NADPH + Glutathione disulfide => NADP+ + Glutathione. 2 Glutathione + NADP+ <=> Glutathione disulfide + NADPH + H+ (R00115, EC 1.8.1.7). Catalysed by glutathione reductase (NADPH): K663_07785, K663_21968, K663_22198.
  Glutathione => Glutathione disulfide. Hydrogen peroxide + 2 Glutathione <=> Glutathione disulfide + 2 H2O (R00274, EC 1.11.1.9). Catalysed by glutathione peroxidase: K663_06060, K663_13935.
  Glutathione => Cys-Gly + L-Glutamate. Glutathione + H2O <=> Cys-Gly + L-Glutamate (R00494, EC 3.4.19.13). Catalysed by gamma-glutamyltranspeptidase / glutathione hydrolase: K663_15605.
  Cys-Gly => Glycine + L-Cysteine. Cys-Gly + H2O <=> L-Cysteine + Glycine (R00899, EC 3.4.11.1, 3.4.11.2). Catalysed by leucyl aminopeptidase: K663_11160, K663_04240; aminopeptidase N: pepN (K663_00195).
  Glutathione + L-Amino acid => (5-L-Glutamyl)-L-amino acid + Cys-Gly. Glutathione + L-Amino acid <=> Cys-Gly + (5-L-Glutamyl)-L-amino acid (R01262, EC 2.3.2.2). Catalysed by gamma-glutamyltranspeptidase / glutathione hydrolase: K663_15605.
  RX + Glutathione => R-S-Glutathione. RX + Glutathione <=> Halide + R-S-Glutathione (R03522, EC 2.5.1.18). Catalysed by glutathione S-transferase: K663_06015, K663_02485, K663_02505, K663_02630, K663_03455, K663_04255, K663_11250, K663_13430, K663_15515, K663_18536, K663_20003, K663_21973, K663_21983, K663_18666, K663_19913, K663_22423, K663_00505, K663_11380.
  R-S-Glutathione => R-S-Cysteinylglycine + L-Glutamate. R-S-Glutathione + H2O <=> R-S-Cysteinylglycine + L-Glutamate (R03916, EC 2.3.2.2). Catalysed by gamma-glutamyltranspeptidase / glutathione hydrolase: K663_15605.
  R-S-Cysteinylglycine => S-Substituted L-cysteine + Glycine. R-S-Cysteinylglycine + H2O <=> S-Substituted L-cysteine + Glycine (R04951, EC 3.4.11.1, 3.4.11.2). Catalysed by leucyl aminopeptidase: K663_11160, K663_04240; aminopeptidase N: pepN.
  Glutathione => Glutathione disulfide. 2 Glutathione + ROOH <=> Glutathione disulfide + H2O + ROH (R12578, EC 1.11.1.27). Catalysed by glutaredoxin/glutathione-dependent peroxiredoxin: K663_07670.
  NADP+ => NADPH. Isocitrate + NADP+ <=> 2-Oxoglutarate + CO2 + NADPH + H+ (R00267, EC 1.1.1.42). Catalysed by isocitrate dehydrogenase: K663_05390.
  NADP+ => NADPH. beta-D-Glucose 6-phosphate + NADP+ <=> D-Glucono-1,5-lactone 6-phosphate + NADPH + H+ (R02736, EC 1.1.1.363, 1.1.1.49). Catalysed by glucose-6-phosphate 1-dehydrogenase: K663_09935.
  L-Ornithine => Putrescine. L-Ornithine <=> Putrescine + CO2 (R00670, EC 4.1.1.17). Catalysed by ornithine decarboxylase: K663_07875.

## Modules complete in this genome
  Glutathione biosynthesis, glutamate => glutathione (M00118)
